Glycine, serine and threonine metabolism in Gardnerella vaginalis JCP7276
Subsystem of 1261058.4 (emmamglass/bacterialvaginosis_interactions), a genome-scale metabolic model of Gardnerella vaginalis JCP7276. It holds 10 reactions and 11 genes.
The model file names no subsystems; reactions are grouped by the subsystem or pathway that their identifiers have in BiGG, VMH, KEGG or MetaCyc, so a group may be only a fragment of its pathway.
The model names genes by KEGG entries, such as gvg:HMPREF0421_20507. These are probably homologs, not this organism's own genes.

- L-Homoserine + ATP → O-Phospho-L-homoserine + ADP + H+ in the cytosol. ATP:L-homoserine O-phosphotransferase (EC 2.7.1.39), encoded by gvg:HMPREF0421_20507 or gvg:HMPREF0421_20316.
- H2O + O-Phospho-L-homoserine → L-Threonine + Phosphate in the cytosol. O-Phospho-L-homoserine phospho-lyase (adding water) (EC 4.2.3.1, 4.2.99.2), encoded by gvh:HMPREF9231_0704.
- ATP + L-Aspartate ⇌ 4-Phospho-L-aspartate + ADP in the cytosol. Aspartate Kinase (EC 2.7.2.4), encoded by blo:BL0493 or gvg:HMPREF0421_20042.
- NADPH + H+ + 4-Phospho-L-aspartate ⇌ L-Aspartate4-semialdehyde + NADP + Phosphate in the cytosol. Aspartate-Semialdehyde Dehydrogenase (EC 1.2.1.11), encoded by kci:CKCE_0405 or gvh:HMPREF9231_1322.
- NAD + L-Homoserine ⇌ NADH + H+ + L-Aspartate4-semialdehyde in the cytosol. Homoserine Dehydrogenase (EC 1.1.1.3), encoded by gvg:HMPREF0421_20315.
- NADP + L-Homoserine ⇌ NADPH + H+ + L-Aspartate4-semialdehyde in the cytosol. Homoserine Dehydrogenase (EC 1.1.1.3), encoded by gvg:HMPREF0421_20315.
- Creatine + H2O → Urea + Sarcosine in the cytosol. Creatine amidinohydrolase (EC 3.5.3.3), encoded by bph:Bphy_6284.
- phosphoserine + H2O → Phosphate + L-Serine in the cytosol. L-O-Phosphoserine phosphohydrolase (EC 3.1.3.3), encoded by gvh:HMPREF9231_0776.
- L-Serine → NH3 + Pyruvate in the cytosol. L-Serine Ammonia-Lyase (EC 4.2.1.13, 4.3.1.17, 4.3.1.19), encoded by gvg:HMPREF0421_20456.
- L-Serine + Indoleglycerol phosphate ⇌ L-Tryptophan + H2O + Glyceraldehyde3-phosphate in the cytosol. L-Serine Hydro-Lyase [Adding 1-C-(Indol-3-Yl)Glycerol 3-Phosphate; L-Tryptophan And Glyceraldehyde-3-Phosphate-Forming] (EC 4.2.1.20), no gene assigned.